Pathway: 2-Oxocarboxylic acid metabolism - Bombus pascuorum (common carder bee)
KEGG pathway bpas01210
Organism: Bombus pascuorum (common carder bee) (Eukaryotes > Animals > Insects > Hymenoptera)
Projected from a reference pathway through KEGG orthologs, so not all of it need apply to this organism.
Class: Pathway map

2-Oxocarboxylic acids, also called 2-oxo acids and alpha-keto acids, are the most elementary set of metabolites that includes pyruvate (2-oxopropanoate), 2-oxobutanoate, oxaloacetate (2-oxosuccinate) and 2-oxoglutarate. This diagram illustrates the architecture of chain extension and modification reaction modules for 2-oxocarboxylic acids. The chain extension module RM001 is a tricarboxylic pathway where acetyl-CoA derived carbon is used to extend the chain length by one. The chain modification modules RM002 (including RM032) and RM033, together with a reductive amination step (RC00006 or RC00036), generate basic and branched-chain amino acids, respectively. The modification module RM030 is used in the biosynthesis of glucosinolates, a class of plant secondary metabolites, for conversion to oxime followed by addition of thio-glucose moiety. Furthermore, the chain extension from 2-oxoadipate to 2-oxosuberate is followed by coenzyme B biosynthesis in methonogenic archaea.

Citrate cycle, first carbon oxidation, oxaloacetate => 2-oxoglutarate (module M00010, complete in this genome):
Step 1: Oxaloacetate + Acetyl-CoA => Citrate. Citrate + CoA <=> Acetyl-CoA + H2O + Oxaloacetate (R00351, EC 2.3.3.1). Catalysed by citrate synthase: 132907154, 132916075, 132916088.
Step 2: Citrate => Isocitrate. Citrate <=> cis-Aconitate + H2O (R01325, EC 4.2.1.3). Catalysed by aconitate hydratase: 132912258, mAcon1 (132913361). Then: Isocitrate <=> cis-Aconitate + H2O (R01900, EC 4.2.1.3). Catalysed by aconitate hydratase: 132912258, mAcon1. Alternatively: Citrate <=> Isocitrate (R01324, EC 4.2.1.3). Catalysed by aconitate hydratase: 132912258, mAcon1.
Step 3: Isocitrate => 2-Oxoglutarate. Isocitrate + NADP+ <=> Oxalosuccinate + NADPH + H+ (R01899, EC 1.1.1.42). Catalysed by isocitrate dehydrogenase: Idh (132907198). Then: Oxalosuccinate <=> 2-Oxoglutarate + CO2 (R00268, EC 1.1.1.42). Catalysed by isocitrate dehydrogenase: Idh. Alternatively: Isocitrate + NADP+ <=> 2-Oxoglutarate + CO2 + NADPH + H+ (R00267, EC 1.1.1.42). Catalysed by isocitrate dehydrogenase: Idh. Alternatively: Isocitrate + NAD+ <=> 2-Oxoglutarate + CO2 + NADH + H+ (R00709, EC 1.1.1.41). Catalysed by isocitrate dehydrogenase (NAD+): Idh3g (132906572), Idh3a (132909882), Idh3b (132910467).

Further reactions:
  3-Methyl-2-oxobutanoic acid <=> L-Valine. L-Valine + 2-Oxoglutarate <=> 3-Methyl-2-oxobutanoic acid + L-Glutamate (R01214, EC 2.6.1.42). Catalysed by branched-chain amino acid aminotransferase: Bcat (132911936).
  (S)-3-Methyl-2-oxopentanoic acid <=> L-Isoleucine. L-Isoleucine + 2-Oxoglutarate <=> (S)-3-Methyl-2-oxopentanoic acid + L-Glutamate (R02199, EC 2.6.1.42). Catalysed by branched-chain amino acid aminotransferase: Bcat.
  N-Acetylornithine => L-Ornithine. N-Acetylornithine + H2O <=> Acetate + L-Ornithine (R00669, EC 3.5.1.14). Catalysed by aminoacylase: 132914823.
  2-Oxoglutarate <=> L-Glutamate. L-Alanine + 2-Oxoglutarate <=> Pyruvate + L-Glutamate (R00258, EC 2.6.1.2). Catalysed by alanine transaminase: 132914676.
  Links 2-Oxoglutarate + L-Phenylalanine and L-Glutamate + Phenylpyruvate. L-Phenylalanine + 2-Oxoglutarate <=> Phenylpyruvate + L-Glutamate (R00694, EC 2.6.1.1). Catalysed by aspartate aminotransferase, cytoplasmic: Got1 (132911764); aspartate aminotransferase, mitochondrial: Got2 (132904831).
  Links 2-Oxoglutarate + L-Tyrosine and L-Glutamate + 3-(4-Hydroxyphenyl)pyruvate. L-Tyrosine + 2-Oxoglutarate <=> 3-(4-Hydroxyphenyl)pyruvate + L-Glutamate (R00734, EC 2.6.1.1). Catalysed by aspartate aminotransferase, cytoplasmic: Got1; aspartate aminotransferase, mitochondrial: Got2.
  2-Oxoglutarate => Succinyl-CoA. 2-Oxoglutarate + CoA + NAD+ <=> Succinyl-CoA + CO2 + NADH + H+ (R08549, EC 1.2.1.105). Catalysed by 2-oxoglutarate dehydrogenase E1 component: 132905832, Nc73EF (132908605); dihydrolipoyl dehydrogenase: 132914118; 2-oxoglutarate dehydrogenase E2 component (dihydrolipoamide succinyltransferase): 132912881.
  2-Oxoadipate => Glutaryl-CoA. 2-Oxoadipate + CoA + NAD+ <=> Glutaryl-CoA + CO2 + NADH + H+ (R01933, EC 1.2.1.-). Catalysed by dihydrolipoyl dehydrogenase: 132914118; 2-oxoglutarate dehydrogenase E2 component (dihydrolipoamide succinyltransferase): 132912881; 2-oxoadipate dehydrogenase E1 component: 132908501.
  2-Oxoadipate <=> L-2-Aminoadipate. L-2-Aminoadipate + 2-Oxoglutarate <=> 2-Oxoadipate + L-Glutamate (R01939, EC 2.6.1.39). Catalysed by kynurenine/2-aminoadipate aminotransferase: 132911022, 132912431.
  Pyruvate => Acetyl-CoA. Pyruvate + CoA + NAD+ <=> Acetyl-CoA + CO2 + NADH + H+ (R00209, EC 1.2.1.104). Catalysed by pyruvate dehydrogenase E1 component subunit alpha: 132913352, 132916747; pyruvate dehydrogenase E1 component subunit beta: Pdhb (132908423); dihydrolipoyl dehydrogenase: 132914118; pyruvate dehydrogenase E2 component (dihydrolipoyllysine-residue acetyltransferase): muc (132906729), 132911755.
  3-Methyl-2-oxobutanoic acid => 2-Methylpropanoyl-CoA. 3-Methyl-2-oxobutanoic acid + CoA + NAD+ <=> 2-Methylpropanoyl-CoA + CO2 + NADH + H+ (R01210, EC 1.2.1.25). Catalysed by 2-oxoisovalerate dehydrogenase E1 component subunit alpha: BckdhA (132912977); 2-oxoisovalerate dehydrogenase E1 component subunit beta: BckdhB (132909616); dihydrolipoyl dehydrogenase: 132914118; 2-oxoisovalerate dehydrogenase E2 component (dihydrolipoyl transacylase): Dbct (132906731).
  2-Oxobutanoate <=> (S)-2-Aminobutanoate. (S)-2-Aminobutanoate + 2-Oxoglutarate <=> 2-Oxobutanoate + L-Glutamate (R10991, EC 2.6.1.42). Catalysed by branched-chain amino acid aminotransferase: Bcat.
  2-Oxobutanoate <=> (S)-2-Aminobutanoate. L-Alanine + 2-Oxobutanoate <=> Pyruvate + (S)-2-Aminobutanoate (R10992, EC 2.6.1.44). Catalysed by alanine-glyoxylate transaminase / (R)-3-amino-2-methylpropionate-pyruvate transaminase: 132907280.
  (S)-3-Methyl-2-oxopentanoic acid => (S)-2-Methylbutanoyl-CoA. (S)-3-Methyl-2-oxopentanoic acid + CoA + NAD+ <=> (S)-2-Methylbutanoyl-CoA + CO2 + NADH + H+ (R03171, EC 1.2.1.25). Catalysed by 2-oxoisovalerate dehydrogenase E1 component subunit alpha: BckdhA; 2-oxoisovalerate dehydrogenase E1 component subunit beta: BckdhB; dihydrolipoyl dehydrogenase: 132914118; 2-oxoisovalerate dehydrogenase E2 component (dihydrolipoyl transacylase): Dbct.
  Oxaloacetate <=> L-Aspartate. L-Aspartate + 2-Oxoglutarate <=> Oxaloacetate + L-Glutamate (R00355, EC 2.6.1.1). Catalysed by aspartate aminotransferase, cytoplasmic: Got1; aspartate aminotransferase, mitochondrial: Got2.
  4-Methyl-2-oxopentanoate <=> L-Leucine. L-Leucine + 2-Oxoglutarate <=> 4-Methyl-2-oxopentanoate + L-Glutamate (R01090, EC 2.6.1.42). Catalysed by branched-chain amino acid aminotransferase: Bcat.
  4-Methyl-2-oxopentanoate => 3-Methylbutanoyl-CoA. 4-Methyl-2-oxopentanoate + CoA + NAD+ <=> 3-Methylbutanoyl-CoA + CO2 + NADH + H+ (R01651, EC 1.2.1.25). Catalysed by 2-oxoisovalerate dehydrogenase E1 component subunit alpha: BckdhA; 2-oxoisovalerate dehydrogenase E1 component subunit beta: BckdhB; dihydrolipoyl dehydrogenase: 132914118; 2-oxoisovalerate dehydrogenase E2 component (dihydrolipoyl transacylase): Dbct.
  L-Alanine <=> Pyruvate. L-Alanine + Glyoxylate <=> Pyruvate + Glycine (R00369, EC 2.6.1.44). Catalysed by alanine-glyoxylate transaminase / (R)-3-amino-2-methylpropionate-pyruvate transaminase: 132907280; alanine-glyoxylate transaminase / serine-glyoxylate transaminase / serine-pyruvate transaminase: Agxt (132916857).
  Links 2-Oxo-5-methylthiopentanoic acid and Homomethionine. 2-Oxo-5-methylthiopentanoic acid + L-Amino acid <=> Homomethionine + 2-Oxo acid (R08622, EC 2.6.1.-). Catalysed by branched-chain amino acid aminotransferase: Bcat.
  Links 2-Oxo-6-methylthiohexanoic acid and Dihomomethionine. 2-Oxo-6-methylthiohexanoic acid + L-Amino acid <=> Dihomomethionine + 2-Oxo acid (R08626, EC 2.6.1.-). Catalysed by branched-chain amino acid aminotransferase: Bcat.

Modules complete in this genome:
  Citrate cycle, first carbon oxidation, oxaloacetate => 2-oxoglutarate (M00010)
  Citrate cycle, second carbon oxidation, 2-oxoglutarate => oxaloacetate (M00011)
  Pyruvate oxidation, pyruvate => acetyl-CoA (M00307)

Related pathways:
  Citrate cycle (TCA cycle); Arginine biosynthesis; Alanine, aspartate and glutamate metabolism; Glycine, serine and threonine metabolism; Cysteine and methionine metabolism; Valine, leucine and isoleucine biosynthesis; Lysine degradation; Pyruvate metabolism; Propanoate metabolism
